MAG1 (Sahak212/metabolic_models): PWY-8279
Organism: an organism or community that the file does not name
52 reactions and 5 genes.

1. Butanoate:CoA ligase (AMP-forming), EC 6.2.1.2, 6.2.1.3
   ATP + CoA + Butyrate → H+ + AMP + PPi + Butyryl-CoA  (cytosol)
   Genes: gnl_Prokka_MAG1_2_134126_135658 or gnl_Prokka_MAG1_2_452931_451399 or gnl_Prokka_MAG1_2_1581717_1583207

2. Palmitate:CoA ligase (AMP-forming), EC 6.2.1.2, 6.2.1.3
   ATP + CoA + Palmitate → H+ + AMP + PPi + Palmitoyl-CoA  (cytosol)
   Genes: gnl_Prokka_MAG1_2_134126_135658 or gnl_Prokka_MAG1_2_452931_451399 or gnl_Prokka_MAG1_2_1581717_1583207

3. FACOAL140(ISO), EC 6.2.1.2, 6.2.1.3
   ATP + CoA + fa1 → AMP + PPi + fa1coa  (cytosol)
   Genes: gnl_Prokka_MAG1_2_134126_135658 or gnl_Prokka_MAG1_2_452931_451399 or gnl_Prokka_MAG1_2_1581717_1583207

4. FACOAL150(anteiso), EC 6.2.1.2, 6.2.1.3
   ATP + CoA + fa4 → AMP + PPi + fa4coa  (cytosol)
   Genes: gnl_Prokka_MAG1_2_134126_135658 or gnl_Prokka_MAG1_2_452931_451399 or gnl_Prokka_MAG1_2_1581717_1583207

5. FACOAL150(ISO), EC 6.2.1.2, 6.2.1.3
   ATP + CoA + fa3 → AMP + PPi + fa3coa  (cytosol)
   Genes: gnl_Prokka_MAG1_2_134126_135658 or gnl_Prokka_MAG1_2_452931_451399 or gnl_Prokka_MAG1_2_1581717_1583207

6. FACOAL160(ISO), EC 6.2.1.2, 6.2.1.3
   ATP + CoA + fa6 → AMP + PPi + fa6coa  (cytosol)
   Genes: gnl_Prokka_MAG1_2_134126_135658 or gnl_Prokka_MAG1_2_452931_451399 or gnl_Prokka_MAG1_2_1581717_1583207

7. FACOAL170(anteiso), EC 6.2.1.2, 6.2.1.3
   ATP + CoA + fa12 → AMP + PPi + fa12coa  (cytosol)
   Genes: gnl_Prokka_MAG1_2_134126_135658 or gnl_Prokka_MAG1_2_452931_451399 or gnl_Prokka_MAG1_2_1581717_1583207

8. FACOAL170(ISO), EC 6.2.1.2, 6.2.1.3
   ATP + CoA + fa11 → AMP + PPi + fa11coa  (cytosol)
   Genes: gnl_Prokka_MAG1_2_134126_135658 or gnl_Prokka_MAG1_2_452931_451399 or gnl_Prokka_MAG1_2_1581717_1583207

9. (3R)-3-Hydroxypalmitoyl-[acyl-carrier-protein]:NADP+ oxidoreductase, EC 1.1.1.100
   NADP + R-3-hydroxypalmitoyl-acyl-carrierprotein- ⇌ H+ + NADPH + 3-oxohexadecanoyl-acp  (cytosol)
   Genes: gnl_Prokka_MAG1_2_2258294_2257569

10. (3R)-3-Hydroxyhexanoyl-[acyl-carrier-protein]:NADP+ oxidoreductase, EC 1.1.1.100
   NADP + D-3-Hydroxyhexanoyl-[acp] ⇌ H+ + NADPH + 3-Oxohexanoyl-[acp]  (cytosol)
   Genes: gnl_Prokka_MAG1_2_2258294_2257569

11. (3R)-3-Hydroxybutanoyl-[acyl-carrier protein]:NADP+ oxidoreductase, EC 1.1.1.100
   NADP + (R)-3-Hydroxybutanoyl-[acyl-carrier protein] ⇌ H+ + NADPH + Acetoacetyl-ACP  (cytosol)
   Genes: gnl_Prokka_MAG1_2_2258294_2257569

12. (3R)-3-Hydroxydodecanoyl-[acyl-carrier-protein]:NADP+ oxidoreductase, EC 1.1.1.100
   NADP + D-3-Hydroxydodecanoyl-[acp] ⇌ H+ + NADPH + 3-oxododecanoyl-acp  (cytosol)
   Genes: gnl_Prokka_MAG1_2_2258294_2257569

13. (3R)-3-Hydroxyoctanoyl-[acyl-carrier-protein]:NADP+ oxidoreductase, EC 1.1.1.100
   NADP + (R)-3-Hydroxyoctanoyl-[acyl-carrier protein] ⇌ H+ + NADPH + 3-oxooctanoyl-acp  (cytosol)
   Genes: gnl_Prokka_MAG1_2_2258294_2257569

14. (3R)-3-Hydroxytetradecanoyl-[acyl-carrier-protein]:NADP+ oxidoreductase, EC 1.1.1.100
   NADP + HMA ⇌ H+ + NADPH + 3-oxotetradecanoyl-acp  (cytosol)
   Genes: gnl_Prokka_MAG1_2_2258294_2257569

15. Octanoyl-[acyl-carrier protein]:malonyl-[acyl-carrier-protein] C-acyltransferase (decarboxylating), EC 2.3.1.180
   H+ + Octanoyl-ACP + Malonyl-acyl-carrierprotein- → CO2 + 3-oxodecanoyl-acp + ACP  (cytosol)
   Genes: gnl_Prokka_MAG1_2_892733_891693

16. (3R)-3-Hydroxydecanoyl-[acyl-carrier-protein]:NADP+ oxidoreductase, EC 1.1.1.100
   H+ + NADPH + 3-oxodecanoyl-acp → NADP + (R)-3-Hydroxydecanoyl-[acyl-carrier protein]  (cytosol)
   Genes: gnl_Prokka_MAG1_2_2258294_2257569

17. Tetradecanoyl-[acyl-carrier protein]:malonyl-[acyl-carrier-protein] C-acyltransferase (decarboxylating), EC 2.3.1.180
   H+ + Malonyl-acyl-carrierprotein- + Myristoyl-ACP → CO2 + 3-oxohexadecanoyl-acp + ACP  (cytosol)
   Genes: gnl_Prokka_MAG1_2_892733_891693

18. dodecanoyl-[acyl-carrier-protein]:malonyl-[acyl-carrier-protein] C-acyltransferase (decarboxylating), EC 2.3.1.180
   H+ + Malonyl-acyl-carrierprotein- + Dodecanoyl-ACP → CO2 + 3-oxotetradecanoyl-acp + ACP  (cytosol)
   Genes: gnl_Prokka_MAG1_2_892733_891693

19. butyryl-[acyl-carrier protein]:malonyl-[acyl-carrier-protein] C-acyltransferase (decarboxylating), EC 2.3.1.180
   H+ + Malonyl-acyl-carrierprotein- + Butyryl-ACP → CO2 + 3-Oxohexanoyl-[acp] + ACP  (cytosol)
   Genes: gnl_Prokka_MAG1_2_892733_891693

20. Acyl-[acyl-carrier-protein]:malonyl-[acyl-carrier-protein] C-acyltransferase (decarboxylating), EC 2.3.1.180
   H+ + Malonyl-acyl-carrierprotein- + Acetyl-ACP → CO2 + Acetoacetyl-ACP + ACP  (cytosol)
   Genes: gnl_Prokka_MAG1_2_892733_891693

21. Decanoyl-[acyl-carrier protein]:malonyl-[acyl-carrier-protein] C-acyltransferase (decarboxylating), EC 2.3.1.180
   H+ + Malonyl-acyl-carrierprotein- + Decanoyl-ACP → CO2 + 3-oxododecanoyl-acp + ACP  (cytosol)
   Genes: gnl_Prokka_MAG1_2_892733_891693

22. hexanoyl-[acyl-carrier protein]:malonyl-[acyl-carrier-protein] C-acyltransferase (decarboxylating), EC 2.3.1.180
   H+ + Malonyl-acyl-carrierprotein- + Hexanoyl-ACP → CO2 + 3-oxooctanoyl-acp + ACP  (cytosol)
   Genes: gnl_Prokka_MAG1_2_892733_891693

23. acyl-coenzyme A ligase, EC 6.2.1.2, 6.2.1.3
   ATP + CoA + Myristic acid → H+ + AMP + PPi + Myristoyl-CoA  (cytosol)
   Genes: gnl_Prokka_MAG1_2_134126_135658 or gnl_Prokka_MAG1_2_452931_451399 or gnl_Prokka_MAG1_2_1581717_1583207

24. 3-oxoacyl-[acyl-carrier-protein] reductase (n-C12:1), EC 1.1.1.100
   H+ + NADPH + 3-oxo-cis-dodec-5-enoyl-[acyl-carrier protein] ⇌ NADP + (R)-3-hydroxy-cis-dodec-5-enoyl-[acyl-carrier protein]  (cytosol)
   Genes: gnl_Prokka_MAG1_2_2258294_2257569

25. 3-oxoacyl-[acyl-carrier-protein] reductase (n-C14:1), EC 1.1.1.100
   H+ + NADPH + 3-oxo-cis-myristol-7-eoyl-[acyl-carrier protein] ⇌ NADP + (R)-3-hydroxy-cis-myristol-7-eoyl-[acyl-carrier protein]  (cytosol)
   Genes: gnl_Prokka_MAG1_2_2258294_2257569

26. 3-oxoacyl-[acyl-carrier-protein] reductase (n-C16:1), EC 1.1.1.100
   H+ + NADPH + 3-oxo-cis-palm-9-eoyl-[acyl-carrier protein] ⇌ NADP + (R)-3-hydroxy-cis-palm-9-eoyl-[acyl-carrier protein]  (cytosol)
   Genes: gnl_Prokka_MAG1_2_2258294_2257569

27. 3-oxoacyl-[acyl-carrier-protein] reductase (n-C18:0), EC 1.1.1.100
   H+ + NADPH + 3-Oxooctadecanoyl-[acyl-carrier protein] ⇌ NADP + R-3-Hydroxyoctadecanoyl-acyl-carrierprotein-  (cytosol)
   Genes: gnl_Prokka_MAG1_2_2258294_2257569

28. 3-oxoacyl-[acyl-carrier-protein] reductase (n-C18:1), EC 1.1.1.100
   H+ + NADPH + 3-oxo-cis-vacc-11-enoyl-[acyl-carrier protein] ⇌ NADP + (R)-3-hydroxy-cis-vacc-11-enoyl-[acyl-carrier protein]  (cytosol)
   Genes: gnl_Prokka_MAG1_2_2258294_2257569

29. fatty-acid-CoA ligase (decanoate transport via vectoral Co-A coupling), EC 6.2.1.2, 6.2.1.3
   ATP [cytosol] + CoA [cytosol] + H+ [extracellular space] + Decanoate [extracellular space] → 2 H+ [cytosol] + AMP [cytosol] + PPi [cytosol] + Decanoyl-CoA [cytosol]
   Genes: gnl_Prokka_MAG1_2_134126_135658 or gnl_Prokka_MAG1_2_452931_451399 or gnl_Prokka_MAG1_2_1581717_1583207

30. fatty-acid-CoA ligase (dodecanoate transport via vectoral Co-A coupling), EC 6.2.1.2, 6.2.1.3
   ATP [cytosol] + CoA [cytosol] + H+ [extracellular space] + ddca [extracellular space] → 2 H+ [cytosol] + AMP [cytosol] + PPi [cytosol] + Lauroyl-CoA [cytosol]
   Genes: gnl_Prokka_MAG1_2_134126_135658 or gnl_Prokka_MAG1_2_452931_451399 or gnl_Prokka_MAG1_2_1581717_1583207

31. fatty-acid-CoA ligase (tetradecanoate transport via vectoral Co-A coupling), EC 6.2.1.2, 6.2.1.3
   ATP [cytosol] + CoA [cytosol] + H+ [extracellular space] + Myristic acid [extracellular space] → 2 H+ [cytosol] + AMP [cytosol] + PPi [cytosol] + Myristoyl-CoA [cytosol]
   Genes: gnl_Prokka_MAG1_2_134126_135658 or gnl_Prokka_MAG1_2_452931_451399 or gnl_Prokka_MAG1_2_1581717_1583207

32. fatty-acid-CoA ligase (tetradecenoate transport via vectoral Co-A coupling), EC 6.2.1.2, 6.2.1.3
   ATP [cytosol] + CoA [cytosol] + H+ [extracellular space] + tetradecenoate [extracellular space] → H+ [cytosol] + AMP [cytosol] + PPi [cytosol] + Tetradecenoyl-CoA [cytosol]
   Genes: gnl_Prokka_MAG1_2_134126_135658 or gnl_Prokka_MAG1_2_452931_451399 or gnl_Prokka_MAG1_2_1581717_1583207

33. fatty-acid-CoA ligase (hexadecanoate transport via vectoral Co-A coupling), EC 6.2.1.2, 6.2.1.3
   ATP [cytosol] + CoA [cytosol] + H+ [extracellular space] + Palmitate [extracellular space] → 2 H+ [cytosol] + AMP [cytosol] + PPi [cytosol] + Palmitoyl-CoA [cytosol]
   Genes: gnl_Prokka_MAG1_2_134126_135658 or gnl_Prokka_MAG1_2_452931_451399 or gnl_Prokka_MAG1_2_1581717_1583207

34. fatty-acid-CoA ligase (hexadecenoate transport via vectoral Co-A coupling), EC 6.2.1.2, 6.2.1.3
   ATP [cytosol] + CoA [cytosol] + H+ [extracellular space] + hexadecenoate [extracellular space] → H+ [cytosol] + AMP [cytosol] + PPi [cytosol] + Hexadecenoyl-CoA [cytosol]
   Genes: gnl_Prokka_MAG1_2_134126_135658 or gnl_Prokka_MAG1_2_452931_451399 or gnl_Prokka_MAG1_2_1581717_1583207

35. fatty-acid-CoA ligase (octadecanoate transport via vectoral Co-A coupling), EC 6.2.1.2, 6.2.1.3
   ATP [cytosol] + CoA [cytosol] + H+ [extracellular space] + ocdca [extracellular space] → 2 H+ [cytosol] + AMP [cytosol] + PPi [cytosol] + strcoa [cytosol]
   Genes: gnl_Prokka_MAG1_2_134126_135658 or gnl_Prokka_MAG1_2_452931_451399 or gnl_Prokka_MAG1_2_1581717_1583207

36. fatty-acid-CoA ligase (octadecenoate transport via vectoral Co-A coupling), EC 6.2.1.2, 6.2.1.3
   ATP [cytosol] + CoA [cytosol] + H+ [extracellular space] + octadecenoate [extracellular space] → H+ [cytosol] + AMP [cytosol] + PPi [cytosol] + Octadecenoyl-CoA [cytosol]
   Genes: gnl_Prokka_MAG1_2_134126_135658 or gnl_Prokka_MAG1_2_452931_451399 or gnl_Prokka_MAG1_2_1581717_1583207

37. fatty-acid-CoA ligase (hexanoate transport via vectoral Co-A coupling), EC 6.2.1.2, 6.2.1.3
   ATP [cytosol] + CoA [cytosol] + H+ [extracellular space] + Hexanoate [extracellular space] → 2 H+ [cytosol] + AMP [cytosol] + PPi [cytosol] + Hexanoyl-CoA [cytosol]
   Genes: gnl_Prokka_MAG1_2_134126_135658 or gnl_Prokka_MAG1_2_452931_451399 or gnl_Prokka_MAG1_2_1581717_1583207

38. fatty-acid-CoA ligase (octanoate transport via vectoral Co-A coupling), EC 6.2.1.2, 6.2.1.3
   ATP [cytosol] + CoA [cytosol] + H+ [extracellular space] + octanoate [extracellular space] → 2 H+ [cytosol] + AMP [cytosol] + PPi [cytosol] + Octanoyl-CoA [cytosol]
   Genes: gnl_Prokka_MAG1_2_134126_135658 or gnl_Prokka_MAG1_2_452931_451399 or gnl_Prokka_MAG1_2_1581717_1583207

39. octanoyl-CoA ligase, EC 6.2.1.2, 6.2.1.3
   ATP + CoA + octanoate → H+ + AMP + PPi + Octanoyl-CoA  (cytosol)
   Genes: gnl_Prokka_MAG1_2_134126_135658 or gnl_Prokka_MAG1_2_452931_451399 or gnl_Prokka_MAG1_2_1581717_1583207

40. fatty-acid--CoA ligase (octadecynoate), EC 6.2.1.2, 6.2.1.3
   ATP + CoA + octadecynoate → AMP + PPi + Octadecynoyl-CoA  (cytosol)
   Genes: gnl_Prokka_MAG1_2_134126_135658 or gnl_Prokka_MAG1_2_452931_451399 or gnl_Prokka_MAG1_2_1581717_1583207

41. acyl-coenzyme A ligase, EC 6.2.1.2, 6.2.1.3
   ATP + CoA + ocdca → H+ + AMP + PPi + strcoa  (cytosol)
   Genes: gnl_Prokka_MAG1_2_134126_135658 or gnl_Prokka_MAG1_2_452931_451399 or gnl_Prokka_MAG1_2_1581717_1583207

42. acyl-coenzyme A ligase, EC 6.2.1.2, 6.2.1.3
   ATP + CoA + ddca → H+ + AMP + PPi + Lauroyl-CoA  (cytosol)
   Genes: gnl_Prokka_MAG1_2_134126_135658 or gnl_Prokka_MAG1_2_452931_451399 or gnl_Prokka_MAG1_2_1581717_1583207

43. fatty-acid--CoA ligase (decanoate), peroxisomal, EC 6.2.1.2, 6.2.1.3
   ATP + CoA + Decanoate → H+ + AMP + PPi + Decanoyl-CoA  (cytosol)
   Genes: gnl_Prokka_MAG1_2_134126_135658 or gnl_Prokka_MAG1_2_452931_451399 or gnl_Prokka_MAG1_2_1581717_1583207

44. fatty-acid--CoA ligase (Iso-C16:1), EC 6.2.1.2, 6.2.1.3
   ATP + CoA + Fatty acid (Iso-C16:1) ⇌ H+ + AMP + PPi + Iso-C16:1 CoA  (cytosol)
   Genes: gnl_Prokka_MAG1_2_134126_135658 or gnl_Prokka_MAG1_2_452931_451399 or gnl_Prokka_MAG1_2_1581717_1583207

45. fatty-acid--CoA ligase (anteiso-C17:1), EC 6.2.1.2, 6.2.1.3
   ATP + CoA + Fatty acid (Anteiso-C17:1) ⇌ H+ + AMP + PPi + Anteiso-C17:1 CoA  (cytosol)
   Genes: gnl_Prokka_MAG1_2_134126_135658 or gnl_Prokka_MAG1_2_452931_451399 or gnl_Prokka_MAG1_2_1581717_1583207

46. fatty-acid--CoA ligase (Iso-C17:1), EC 6.2.1.2, 6.2.1.3
   ATP + CoA + Fatty acid (Iso-C17:1) ⇌ H+ + AMP + PPi + Iso-C17:1 CoA  (cytosol)
   Genes: gnl_Prokka_MAG1_2_134126_135658 or gnl_Prokka_MAG1_2_452931_451399 or gnl_Prokka_MAG1_2_1581717_1583207

47. fatty-acid--CoA ligase (Iso-C14:0), EC 6.2.1.2, 6.2.1.3
   ATP + CoA + fa1 → AMP + PPi + Iso-C14:0 CoA  (cytosol)
   Genes: gnl_Prokka_MAG1_2_134126_135658 or gnl_Prokka_MAG1_2_452931_451399 or gnl_Prokka_MAG1_2_1581717_1583207

48. fatty-acid--CoA ligase (anteiso-C15:0), EC 6.2.1.2, 6.2.1.3
   ATP + CoA + fa4 → AMP + PPi + Anteiso-C15:0 CoA  (cytosol)
   Genes: gnl_Prokka_MAG1_2_134126_135658 or gnl_Prokka_MAG1_2_452931_451399 or gnl_Prokka_MAG1_2_1581717_1583207

49. fatty-acid--CoA ligase (Iso-C15:0), EC 6.2.1.2, 6.2.1.3
   ATP + CoA + fa3 → AMP + PPi + Iso-C15:0 CoA  (cytosol)
   Genes: gnl_Prokka_MAG1_2_134126_135658 or gnl_Prokka_MAG1_2_452931_451399 or gnl_Prokka_MAG1_2_1581717_1583207

50. fatty-acid--CoA ligase (Iso-C16:0), EC 6.2.1.2, 6.2.1.3
   ATP + CoA + fa6 → AMP + PPi + Iso-C16:0 CoA  (cytosol)
   Genes: gnl_Prokka_MAG1_2_134126_135658 or gnl_Prokka_MAG1_2_452931_451399 or gnl_Prokka_MAG1_2_1581717_1583207

51. fatty-acid--CoA ligase (Iso-C17:0), EC 6.2.1.2, 6.2.1.3
   ATP + CoA + fa11 → AMP + PPi + Iso-C17:0 CoA  (cytosol)
   Genes: gnl_Prokka_MAG1_2_134126_135658 or gnl_Prokka_MAG1_2_452931_451399 or gnl_Prokka_MAG1_2_1581717_1583207

52. acyl coa transferase (c18:1(c9)), EC 6.2.1.2, 6.2.1.3
   ATP + CoA + Oleate → H+ + AMP + PPi + cis-octadec-9-enoyl-coa  (cytosol)
   Genes: gnl_Prokka_MAG1_2_134126_135658 or gnl_Prokka_MAG1_2_452931_451399 or gnl_Prokka_MAG1_2_1581717_1583207

Genes: gnl_Prokka_MAG1_2_134126_135658, gnl_Prokka_MAG1_2_452931_451399, gnl_Prokka_MAG1_2_1581717_1583207, gnl_Prokka_MAG1_2_2258294_2257569, gnl_Prokka_MAG1_2_892733_891693